Pantothenate and CoA biosynthesis in Lactiplantibacillus plantarum
Subsystem of Lactobacillus plantarum strain RI-515 (Tjmoutinho/Lactobacillus), a genome-scale metabolic model of Lactiplantibacillus plantarum. It holds 11 reactions and 7 genes.
The model file names no subsystems; reactions are grouped by the subsystem or pathway that their identifiers have in BiGG, VMH, KEGG or MetaCyc, so a group may be only a fragment of its pathway.

reaction | equation | compartment | EC | gene rule | PMID
ATP:pantothenate 4'-phosphotransferase | ATP + PAN <=> ADP + H+ + 4-phosphopantothenate | cytosol | 2.7.1.33 | 1590_._376_._peg_._2694 or 1590_._376_._peg_._2694 | -
(R)-4'-Phosphopantothenate:L-cysteine ligase | CTP + L-Cysteine + 4-phosphopantothenate => PPi + CMP + 2 H+ + (R)-4'-Phosphopantothenoyl-L-cysteine | cytosol | 6.3.2.5 | 1590_._376_._peg_._114 | -
ATP:pantothenate 4'-phosphotransferase | ATP + N-Pantothenoylcysteine <=> ADP + H+ + (R)-4'-Phosphopantothenoyl-L-cysteine | cytosol | 2.7.1.33 | 1590_._376_._peg_._2694 | -
N-[(R)-4'-Phosphopantothenoyl]-L-cysteine carboxy-lyase | H+ + (R)-4'-Phosphopantothenoyl-L-cysteine => CO2 + Phosphopantetheine | cytosol | 4.1.1.36 | 1590_._376_._peg_._114 and 1590_._376_._peg_._114 | -
ATP:pantetheine-4'-phosphate adenylyltransferase | ATP + Phosphopantetheine <=> PPi + Dephospho-CoA | cytosol | 2.7.7.3 | 1590_._376_._peg_._2470 | -
ATP:dephospho-CoA 3'-phosphotransferase | ATP + Dephospho-CoA => ADP + CoA + H+ | cytosol | 2.7.1.24 | 1590_._376_._peg_._301 | -
ATP:pantothenate 4'-phosphotransferase | ATP + Pantetheine <=> ADP + H+ + Phosphopantetheine | cytosol | 2.7.1.33, 2.7.1.34 | 1590_._376_._peg_._2694 | -
(R)-4'-Phosphopantothenate:L-cysteine ligase | ATP + L-Cysteine + 4-phosphopantothenate => PPi + AMP + 2 H+ + (R)-4'-Phosphopantothenoyl-L-cysteine | cytosol | 6.3.2.5, 6.3.2.51 | 1590_._376_._peg_._114 | -
(R)-Pantoate:NADP+ 2-oxidoreductase | NADP + Pantoate <=> NADPH + H+ + 2-Dehydropantoate | cytosol | 1.1.1.169 | (1590_._376_._peg_._1183 or 1590_._376_._peg_._1883) or (1590_._376_._peg_._1183 or 1590_._376_._peg_._1883) | -
5,10-Methylenetetrahydrofolate:3-methyl-2-oxobutanoate hydroxymethyltransferase | H2O + 3-Methyl-2-oxobutanoate + 5-10-Methylenetetrahydrofolate <=> Tetrahydrofolate + 2-Dehydropantoate | cytosol | 2.1.2.11 | 1590_._376_._peg_._618 | -
CoA:apo-[acyl-carrier-protein] pantetheinephosphotransferase | CoA + apo-ACP => Adenosine 3-5-bisphosphate + ACP | cytosol | 2.7.8.-, 2.7.8.7 | - | -

Genes: 1590_._376_._peg_._114, 1590_._376_._peg_._301, 1590_._376_._peg_._2470, 1590_._376_._peg_._2694, 1590_._376_._peg_._1183, 1590_._376_._peg_._1883, 1590_._376_._peg_._618